Nucleotides in an organism or community that the file does not name
Subsystem of SRR9220338.asm1 (Gibbons-Lab/2021_microbiome_course_data), a genome-scale metabolic model of an organism or community that the file does not name. It holds 7 reactions and 7 genes.
The model file names no subsystems; reactions are grouped by the subsystem or pathway that their identifiers have in BiGG, VMH, KEGG or MetaCyc, so a group may be only a fragment of its pathway.

reaction | equation | compartment | EC | gene rule | PMID
ADKd: Adenylate kinase (d form) | DAMP + DATP ⇌ 2 DADP | cytosol | - | k141_243_6 | -
BPNT2: 3'-Phospho-5'-adenylyl sulfate 3'-phosphohydrolase | H2O + 3'-Phosphoadenylyl sulfate → Adenosine 5'-phosphosulfate + Phosphate | cytosol | 3.1.3.7 | k141_24_18 | -
CPK1: Adenylate kinase | CMP + CTP ⇌ 2 CDP | cytosol | - | k141_243_6 | -
CYTK2_1: Adenylate kinase | CTP + DCMP ⇌ CDP + DCDP | cytosol | - | k141_243_6 | -
NDP8: Nucleoside-diphosphatase (dUDP) | DUDP + H2O → DUMP + H+ + Phosphate | cytosol | 3.6.1.23 | k141_156_26 | -
NDPK10: Nucleoside-diphosphate kinase (ATP dIDP) | ATP + DIDP; 2'-deoxyinosine-5'-diphosphate(3-) ⇌ ADP + DITP(4-) | cytosol | 2.7.4.6 | k141_103_65 | -
SADT: Sulfate adenylyltransferase | ATP + H+ + Sulfate → Adenosine 5'-phosphosulfate + Diphosphate | cytosol | 2.7.7.4 | k141_34_96 or (k141_34_97 and k141_34_98) | -

Genes: k141_243_6, k141_24_18, k141_156_26, k141_103_65, k141_34_96, k141_34_97, k141_34_98